blankName (saracardoso/Metabolic_Models): Vitamin B12 metabolism
Organism: Homo sapiens
3 reactions and 2 genes.

1. MAR08613
   2 aquacob(III)alamin + NADH => 2 cob(II)alamin + H+ + 2 H2O + NAD+  (cytosol)
   Rhea 24474, 24472; KEGG R00097; MetaNetX MNXR96475

2. MAR08615, EC 2.5.1.17
   cob(II)alamin + NADH <=> cob(I)alamin + H+ + NAD+  (mitochondria)
   Genes: MMAB or MMAA
   KEGG R01492; MetaNetX MNXR106387

3. MAR08616, EC 2.5.1.17
   ATP + cob(I)alamin + H+ <=> cobamide-coenzyme + triphosphate  (mitochondria)
   Genes: MMAB or MMAA
   KEGG R01492; MetaNetX MNXR96476